One subsystem of filtered-Reactions.tbl (DriesClose/Validation-PaRMMoSaHN), a genome-scale metabolic model of an organism or community that the file does not name: 6 reactions and 1 gene.

1. fumarate reductase, EC 1.3.5.4
   Fumarate + Menaquinol 8 -> Succinate + Menaquinone 8  (cytosol)
   Genes: KMAKEL_16890

2. fumarate reductase complex (i.e. FRD, involved in anaerobic respiration, repressed in aerobic respiration), EC 1.3.5.1
   Succinate + Ubiquinone-8 -> Fumarate + Ubiquinol-8  (cytosol)
   Genes: KMAKEL_16890

3. fumarate reductase, EC 1.3.5.4
   Fumarate + 2-Demethylmenaquinol 8 -> Succinate + 2-Demethylmenaquinone 8  (cytosol)
   Genes: KMAKEL_16890

4. Succinic dehydrogenase, EC 1.3.5.1
   Succinate + Ubiquinone-6 -> Fumarate + Ubiquinol-6  (cytosol)
   Genes: KMAKEL_16890

5. succinate dehydrogenase (menaquinol 7:0 proton), EC 1.3.5.4
   Fumarate [cytosol] + mql7 [extracellular space] <-> Succinate [cytosol] + Menaquinone 7 [extracellular space]
   Genes: KMAKEL_16890

6. succinate dehydrogenase (methylmenaquinol 7: 0proton), EC 1.3.5.4
   Fumarate [cytosol] + methymenaquinol 7 [extracellular space] -> Succinate [cytosol] + methylmenaquinone 7 [extracellular space]
   Genes: KMAKEL_16890

Subsystem: NADH to fumarate electron transfer